One subsystem of Published model AraGEM, a genome-scale metabolic model of Arabidopsis thaliana: 27 reactions and 98 genes.
The model file names no subsystems; reactions are grouped by the subsystem or pathway that their identifiers have in BiGG, VMH, KEGG or MetaCyc, so a group may be only a fragment of its pathway.

- Coniferyl alcohol_c + NADP+ <=> Coniferyl aldehyde + H+_c + NADPH in the cytosol. cinnamyl-alcohol dehydrogenase (CAD), no gene assigned.
- Feruloyl-CoA + H+_c + NADPH => CoA_c + Coniferyl aldehyde + NADP+ in the cytosol. Coniferyl aldehyde:NADP+ oxidoreductase (CoA-cinnamoylating), encoded by CCR1 [AT1G15950] or CCR2 [AT1G80820].
- 3,4-Dihydroxy-trans-cinnamate + ATP_c + CoA_c => AMP_c + Caffeoyl-CoA + Pyrophosphate_c in the cytosol. 4-coumarate--CoA ligase 1 / 4-coumaroyl-CoA synthase 1 (4CL1), encoded by AT1G20480 or 4CL1 [AT1G51680] or ACOS5 [AT1G62940] or 4CL3 [AT1G65060] or 4CL5 [AT3G21230] or 4CL2 [AT3G21240] or AT4G05160.
- Caffeic aldehyde + CoA_c + NADP+ <=> Caffeoyl-CoA + H+_c + NADPH in the cytosol. CCR1 (CINNAMOYL COA REDUCTASE 1), encoded by CCR1 [AT1G15950].
- Ferulate + H+_c + NADPH + Oxygen_c => 5-Hydroxyferulate + H2O_c + NADP+ in the cytosol. ferulate-5-hydroxylase, encoded by CYP98A8 [AT1G74540] or CYP98A9 [AT1G74550] or CYP98A3 [AT2G40890] or AT3G24200 or DWF4 [AT3G50660] or BETA-OHASE 1 [AT4G25700] or FAH1 [AT4G36220] or CYP84A4 [AT5G04330] or BETA-OHASE 2 [AT5G52570].
- 5-Hydroxyferulate + S-Adenosyl-L-methionine => S-Adenosyl-L-homocysteine + Sinapate in the cytosol. S-Adenosyl-L-methionine:3,4-dihydroxy-trans-cinnamate 3-O-methyltransferase, no gene assigned.
- ATP_c + CoA_c + Sinapate => AMP_c + Pyrophosphate_c + Sinapoyl-CoA in the cytosol. 4-coumarate--CoA ligase 1 / 4-coumaroyl-CoA synthase 1 (4CL1), encoded by AT1G20480 or 4CL1 [AT1G51680] or ACOS5 [AT1G62940] or 4CL3 [AT1G65060] or 4CL5 [AT3G21230] or 4CL2 [AT3G21240] or AT4G05160.
- NADPH + Sinapoyl-CoA => CoA_c + NADP+ + Sinapoyl aldehyde in the cytosol. 2-Aminomuconate aminohydrolase, encoded by CCR1 [AT1G15950] or CCR2 [AT1G80820].
- ATP_c + CoA_c + Ferulate => AMP_c + Feruloyl-CoA + Pyrophosphate_c in the cytosol. 4-coumarate--CoA ligase 1 / 4-coumaroyl-CoA synthase 1 (4CL1), encoded by AT1G20480 or 4CL1 [AT1G51680] or ACOS5 [AT1G62940] or 4CL3 [AT1G65060] or 4CL5 [AT3G21230] or 4CL2 [AT3G21240] or AT4G05160.
- ATP_c + CoA_c + trans-Cinnamate => AMP_c + Cinnamoyl-CoA + Pyrophosphate_c in the cytosol. 4-coumarate--CoA ligase 1 / 4-coumaroyl-CoA synthase 1 (4CL1), encoded by AT1G20480 or 4CL1 [AT1G51680] or ACOS5 [AT1G62940] or 4CL3 [AT1G65060] or 4CL5 [AT3G21230] or 4CL2 [AT3G21240] or AT4G05160.
- NADPH + Sinapoyl aldehyde => NADP+ + Sinapyl alcohol_c in the cytosol. cinnamyl-alcohol dehydrogenase (CAD), encoded by ATCAD4 [AT3G19450] or CAD5 [AT4G34230].
- Sinapyl alcohol_c => Lignin in the cytosol. peroxidase, putative, encoded by RCI3 [AT1G05260] or PER4 [AT1G14540] or AT1G14550 or AT1G24110 or AT1G30870 or AT1G34510 or AT1G44970 or AT1G49570 or AT1G68850 or AT1G71695 or AT2G18140 or AT2G18150 or AT2G18980 or AT2G22420 or AT2G24800 or AT2G34060 or AT2G37130 or AT2G38380 or AT2G38390 or AT2G39040 or AT2G41480 or AT2G43480 or AT3G01190 or AT3G03670 or AT3G17070 or AT3G21770 or AT3G28200 or PRXCA [AT3G49110] or PRXCB [AT3G49120] or AT3G49960 or Prx37 [AT4G08770] or AT4G08780 or AT4G11290 or AT4G16270 or AT4G17690 or PRXR1 [AT4G21960] or AT4G26010 or AT4G30170 or AT4G31760 or AT4G33420 or AT4G36430 or AT4G37520 or AT4G37530 or PRX52 [AT5G05340] or PA2 [AT5G06720] or AT5G06730 or AT5G14130 or AT5G15180 or AT5G17820 or AT5G19880 or AT5G19890 or RHS18 [AT5G22410] or AT5G24070 or AT5G40150 or PER64 [AT5G42180] or AT5G47000 or AT5G51890 or AT5G58390 or AT5G58400 or AT5G64100 or AT5G64110 or AT5G64120 or AT5G66390 or RHS19 [AT5G67400].
- H2O_c + NAD+ + Sinapoyl aldehyde => H+_c + NADH + Sinapate in the cytosol. ALDH2C4 (REDUCED EPIDERMAL FLUORESCENCE1); 3-chloroallyl aldehyde dehydrogenase/ aldehyde dehydrogenase (NAD)  [SP:sp:AL2C4_ARATH], encoded by ALDH2C4 [AT3G24503].
- 4-Hydroxycinnamyl aldehyde + H+_c + NADPH => 4-Coumaryl alcohol_c + NADP+ in the cytosol. CAD4 (CINNAMYL ALCOHOL DEHYDROGENASE 4); cinnamyl-alcohol dehydrogenase, encoded by ATCAD4 [AT3G19450] or CAD5 [AT4G34230].
- 4-Coumaryl alcohol_c => Lignin in the cytosol. peroxidase, putative, encoded by RCI3 [AT1G05260] or PER4 [AT1G14540] or AT1G14550 or AT1G24110 or AT1G30870 or AT1G34510 or AT1G44970 or AT1G49570 or AT1G68850 or AT1G71695 or AT2G18140 or AT2G18150 or AT2G18980 or AT2G22420 or AT2G24800 or AT2G34060 or AT2G37130 or AT2G38380 or AT2G38390 or AT2G39040 or AT2G41480 or AT2G43480 or AT3G01190 or AT3G03670 or AT3G17070 or AT3G21770 or AT3G28200 or PRXCA [AT3G49110] or PRXCB [AT3G49120] or AT3G49960 or Prx37 [AT4G08770] or AT4G08780 or AT4G11290 or AT4G16270 or AT4G17690 or PRXR1 [AT4G21960] or AT4G26010 or AT4G30170 or AT4G31760 or AT4G33420 or AT4G36430 or AT4G37520 or AT4G37530 or PRX52 [AT5G05340] or PA2 [AT5G06720] or AT5G06730 or AT5G14130 or AT5G15180 or AT5G17820 or AT5G19880 or AT5G19890 or RHS18 [AT5G22410] or AT5G24070 or AT5G40150 or PER64 [AT5G42180] or AT5G47000 or AT5G51890 or AT5G58390 or AT5G58400 or AT5G64100 or AT5G64110 or AT5G64120 or AT5G66390 or RHS19 [AT5G67400].
- H2O_c + NADP+ + Sinapoyl aldehyde => H+_c + NADPH + Sinapate in the cytosol. ALDH2C4 (REDUCED EPIDERMAL FLUORESCENCE1); 3-chloroallyl aldehyde dehydrogenase/ aldehyde dehydrogenase (NAD)  [SP:sp:AL2C4_ARATH], encoded by ALDH2C4 [AT3G24503].
- H2O_c + cis-beta-D-Glucosyl-2-hydroxycinnamate => D-Glucose + cis-2-Hydroxycinnamate in the cytosol. glycosyl hydrolase family 3 protein, encoded by BXL2 [AT1G02640] or BGLU40 [AT1G26560] or BGLU15 [AT2G44450] or BGLU17 [AT2G44480] or BGLU44 [AT3G18080] or AT3G47000 or AT3G47050 or BGLU12 [AT5G42260] or BGLU13 [AT5G44640].
- Coniferyl alcohol_c => Lignin in the cytosol. peroxidase, putative, encoded by RCI3 [AT1G05260] or PER4 [AT1G14540] or AT1G14550 or AT1G24110 or AT1G30870 or AT1G34510 or AT1G44970 or AT1G49570 or AT1G68850 or AT1G71695 or AT2G18140 or AT2G18150 or AT2G18980 or AT2G22420 or AT2G24800 or AT2G34060 or AT2G37130 or AT2G38380 or AT2G38390 or AT2G39040 or AT2G41480 or AT2G43480 or AT3G01190 or AT3G03670 or AT3G17070 or AT3G21770 or AT3G28200 or PRXCA [AT3G49110] or PRXCB [AT3G49120] or AT3G49960 or Prx37 [AT4G08770] or AT4G08780 or AT4G11290 or AT4G16270 or AT4G17690 or PRXR1 [AT4G21960] or AT4G26010 or AT4G30170 or AT4G31760 or AT4G33420 or AT4G36430 or AT4G37520 or AT4G37530 or PRX52 [AT5G05340] or PA2 [AT5G06720] or AT5G06730 or AT5G14130 or AT5G15180 or AT5G17820 or AT5G19880 or AT5G19890 or RHS18 [AT5G22410] or AT5G24070 or AT5G40150 or PER64 [AT5G42180] or AT5G47000 or AT5G51890 or AT5G58390 or AT5G58400 or AT5G64100 or AT5G64110 or AT5G64120 or AT5G66390 or RHS19 [AT5G67400].
- 4-Coumarate => 4-Hydroxystyrene + CO2_c in the cytosol. 2,3-biphosphoglycerate-independent phosphoglycerate mutase family protein / phosphoglyceromutase family protein, encoded by AT4G09520.
- 3,4-Dihydroxy-trans-cinnamate <=> 3,4-Dihydroxystyrene + CO2_c in the cytosol. 2,3-biphosphoglycerate-independent phosphoglycerate mutase family protein / phosphoglyceromutase family protein, encoded by AT4G09520.
- trans-beta-D-Glucosyl-2-hydroxycinnamate => cis-beta-D-Glucosyl-2-hydroxycinnamate in the cytosol. glutathione S-transferase zeta 1 (GSTZ1) (GST18), no gene assigned.
- NADPH + p-Coumaroyl-CoA => 4-Hydroxycinnamyl aldehyde + CoA_c + NADP+ in the cytosol. 4-Hydroxycinnamyl aldehyde:NADP+ oxidoreductase (CoA-cinnamoylating), encoded by CCR1 [AT1G15950] or CCR2 [AT1G80820].
- 1-O-Sinapoyl-beta-D-glucose + Choline => D-Glucose + Sinapoylcholine in the cytosol. SNG2 (SINAPOYLGLUCOSE ACCUMULATOR 2), serine carboxypeptidase, encoded by SCPL19 [AT5G09640].
- 1-O-Sinapoyl-beta-D-glucose + (S)-Malate_c => D-Glucose + Sinapoyl malate in the cytosol. SNG1 (SINAPOYLGLUCOSE 1), serine carboxypeptidase, encoded by SNG1 [AT2G22990].
- 5-Hydroxyconiferyl alcohol => 5-Hydroxy-guaiacyl lignin in the cytosol. RCI3 (RARE COLD INDUCIBLE GENE 3); peroxidase, encoded by RCI3 [AT1G05260] or PER4 [AT1G14540] or AT1G14550 or AT1G24110 or AT1G30870 or AT1G34510 or AT1G44970 or AT1G49570 or AT1G68850 or AT1G71695 or AT2G18140 or AT2G18150 or AT2G18980 or AT2G22420 or AT2G24800 or AT2G34060 or AT2G37130 or AT2G38380 or AT2G38390 or AT2G39040 or AT2G41480 or AT2G43480 or AT3G01190 or AT3G03670 or AT3G17070 or AT3G21770 or AT3G28200 or PRXCA [AT3G49110] or PRXCB [AT3G49120] or AT3G49960 or Prx37 [AT4G08770] or AT4G08780 or AT4G11290 or AT4G16270 or AT4G17690 or PRXR1 [AT4G21960] or AT4G26010 or AT4G30170 or AT4G31760 or AT4G33420 or AT4G36430 or AT4G37520 or AT4G37530 or PRX52 [AT5G05340] or PA2 [AT5G06720] or AT5G06730 or AT5G14130 or AT5G15180 or AT5G17820 or AT5G19880 or AT5G19890 or RHS18 [AT5G22410] or AT5G24070 or AT5G40150 or PER64 [AT5G42180] or AT5G47000 or AT5G51890 or AT5G58390 or AT5G58400 or AT5G64100 or AT5G64110 or AT5G64120 or AT5G66390 or RHS19 [AT5G67400].
- 4-Coumarate => 3,4-Dihydroxy-trans-cinnamate in the cytosol. CYP98A8 (cytochrome P450, family 98, subfamily A, polypeptide 8); oxygen binding, encoded by CYP98A8 [AT1G74540] or CYP98A9 [AT1G74550] or CYP98A3 [AT2G40890].
- 3,4-Dihydroxy-trans-cinnamate + S-Adenosyl-L-methionine => Ferulate + S-Adenosyl-L-homocysteine in the cytosol. S-Adenosyl-L-methionine:3,4-dihydroxy-trans-cinnamate 3-O-methyltransferase, encoded by NF.

Subsystem: Phenylpropanoid biosynthesis